One subsystem of Lreu_draft_3_refined_part02 (Lactobacillus_reuteri_MM41A_GEM), a genome-scale metabolic model of Limosilactobacillus reuteri: 17 reactions and 21 genes.
The model file names no subsystems; reactions are grouped by the subsystem or pathway that their identifiers have in BiGG, VMH, KEGG or MetaCyc, so a group may be only a fragment of its pathway.

1. Methionine transaminase, EC 2.6.1.57, 2.6.1.5
   4-Methylthio-2-oxobutanoate + L-Glutamate <=> 2-Oxoglutarate + H+ + L-Methionine  (cytosol)
   Genes: MBLCLPDI_00832

2. Methionine adenosyltransferase, EC 2.5.1.6
   ATP + H2O + L-Methionine => S-Adenosyl-L-methionine + Phosphate + Diphosphate  (cytosol)
   Genes: MBLCLPDI_01433

3. Homocysteine S-methyltransferase, EC 2.1.1.10, 2.1.1.-
   S-Adenosyl-L-methionine + L-Homocysteine => S-Adenosyl-L-homocysteine + H+ + L-Methionine  (cytosol)
   Genes: MBLCLPDI_00667 or MBLCLPDI_01170

4. S-adenosylhomocysteine nucleosidase, EC 3.2.2.9
   S-Adenosyl-L-homocysteine + H2O => Adenine + S-Ribosyl-L-homocysteine  (cytosol)
   Genes: MBLCLPDI_00684

5. S-ribosylhomocysteine cleavage enzyme, EC 4.4.1.21
   S-Ribosyl-L-homocysteine => 4,5-dihydroxy-2,3-pentanedione + L-Homocysteine  (cytosol)
   Genes: MBLCLPDI_01744

6. O-Acetyl-L-homoserine acetate-lyase (adding methanethiol), EC 2.5.1.49
   O Acetyl L homoserine + Hydrogen sulfide <=> Acetate + H+ + L-Homocysteine  (cytosol)
   Genes: MBLCLPDI_02039

7. Cystathionine beta synthase, EC 4.2.1.22
   L-Homocysteine + L-Serine => L-Cystathionine + H2O  (cytosol)
   Genes: MBLCLPDI_01711

8. Cystathionine g lyase, EC 4.4.1.1
   L-Cystathionine + H2O => 2-Oxobutanoate + L-Cysteine + Ammonium  (cytosol)
   Genes: lp_3517_missing or MBLCLPDI_00320

9. O-succinylhomoserine lyase (L-cysteine), EC 2.5.1.48
   L-Cysteine + O-Succinyl-L-homoserine => L-Cystathionine + H+ + Succinate  (cytosol)
   Genes: MBLCLPDI_00320

10. Cystathionine b-lyase, EC 4.4.1.8
   L-Cystathionine + H2O => L-Homocysteine + Ammonium + Pyruvate  (cytosol)
   Genes: MBLCLPDI_00320 or b3008_missing or MBLCLPDI_02078 or MBLCLPDI_00320 or lp_3517_missing

11. Homocysteine Methyltransferase, EC 2.1.1.10
   L-Homocysteine + S-Methyl-L-methionine => H+ + 2 L-Methionine  (cytosol)
   Genes: MBLCLPDI_01170

12. Methionine g lyase, EC 4.4.1.11
   H2O + L-Methionine => 2-Oxobutanoate + Methanethiol + Ammonium  (cytosol)
   Genes: MBLCLPDI_00320

13. 5-methyltetrahydropteroyltriglutamate-homocysteine S-methyltransferase, EC 2.1.1.14
   L-Homocysteine + 5-Methyltetrahydropteroyltri-L-glutamate => Tetrahydropteroyltri-L-glutamate + L-Methionine  (cytosol)
   Genes: MBLCLPDI_02035 or MBLCLPDI_01208

14. Homoserine O trans acetylase, EC 2.3.1.31
   Acetyl-CoA + L-Homoserine <=> O Acetyl L homoserine + CoA  (cytosol)
   Genes: MBLCLPDI_01947

15. Homoserine O-succinyltransferase, EC 2.3.1.46
   L-Homoserine + Succinyl-CoA => CoA + O-Succinyl-L-homoserine  (cytosol)
   Genes: MBLCLPDI_01947

16. L-methionine-S-oxide reductase, EC 1.8.4.14, 1.8.4.13, 1.8.4.11
   L-Methionine Sulfoxide + Reduced thioredoxin => H2O + L-Methionine + Oxidized thioredoxin  (cytosol)
   Genes: (b3551_missing and b2582_missing) or (b2582_missing and MBLCLPDI_01332) or (b3781_missing and MBLCLPDI_01332) or (b3551_missing and b3781_missing)

17. L-methionine-R-sulfoxide reductase, EC 1.8.4.14, 1.8.4.13, 1.8.4.11
   L-methionine-R-sulfoxide + Reduced thioredoxin => H2O + L-Methionine + Oxidized thioredoxin  (cytosol)
   Genes: (b1832_missing and b3781_missing) or (b2582_missing and MBLCLPDI_00204) or (b3781_missing and MBLCLPDI_00204) or (b1832_missing and b2582_missing)

Subsystem: Methionine Metabolism